Pathway: Porphyrin metabolism - Streptomyces sp. CdTB01
KEGG pathway scx00860
Organism: Streptomyces sp. CdTB01 (Prokaryotes > Bacteria > Actinomycetota > Streptomyces)
The steps and any description are KEGG's general ones. This genome's genes are matched to them by orthology.
Class: Metabolism > Metabolism of cofactors and vitamins

## Cobalamin biosynthesis, cobyrinate a,c-diamide => cobalamin (module M00122, complete in this genome)
1. Cob(II)yrinate a,c diamide => Adenosyl cobyrinate a,c diamide. 2 ATP + 2 Cob(II)yrinate a,c diamide + [Reduced NADPH---hemoprotein reductase] <=> 2 Triphosphate + 2 Adenosyl cobyrinate a,c diamide + [Oxidized NADPH---hemoprotein reductase] (R12184, EC 2.5.1.17). Catalysed by cob(I)alamin adenosyltransferase: AS200_16570; cob(I)alamin adenosyltransferase: AS200_33980.
2. Adenosyl cobyrinate a,c diamide => Adenosyl cobyrinate hexaamide. Adenosyl cobyrinate a,c diamide + 4 L-Glutamine + 4 ATP + 4 H2O <=> Adenosyl cobyrinate hexaamide + 4 L-Glutamate + 4 Orthophosphate + 4 ADP (R05225, EC 6.3.5.10). Catalysed by adenosylcobyric acid synthase: AS200_33995.
3. Adenosyl cobyrinate hexaamide => Adenosyl cobinamide. ATP + Adenosyl cobyrinate hexaamide + (R)-1-Aminopropan-2-ol <=> ADP + Orthophosphate + Adenosyl cobinamide (R07302, EC 6.3.1.10). Catalysed by adenosylcobinamide-phosphate synthase: AS200_34000.
4. Adenosyl cobinamide => Adenosyl cobinamide phosphate. Adenosyl cobinamide + ATP <=> Adenosyl cobinamide phosphate + ADP (R05221, EC 2.7.1.156). Catalysed by adenosylcobinamide kinase / adenosylcobinamide-phosphate guanylyltransferase: AS200_32020. Alternatively: Adenosyl cobinamide + GTP <=> Adenosyl cobinamide phosphate + GDP (R06558, EC 2.7.1.156). Catalysed by adenosylcobinamide kinase / adenosylcobinamide-phosphate guanylyltransferase: AS200_32020.
Alternative to steps 3-4: Adenosyl cobyrinate hexaamide => Adenosyl cobinamide phosphate. Adenosyl cobyrinate hexaamide + D-1-Aminopropan-2-ol O-phosphate + ATP <=> Adenosyl cobinamide phosphate + ADP + Orthophosphate (R06529, EC 6.3.1.10). Catalysed by adenosylcobinamide-phosphate synthase: AS200_34000.
5. Adenosyl cobinamide phosphate => Adenosine-GDP-cobinamide. Adenosyl cobinamide phosphate + GTP <=> Adenosine-GDP-cobinamide + Diphosphate (R05222, EC 2.7.7.62). Catalysed by adenosylcobinamide kinase / adenosylcobinamide-phosphate guanylyltransferase: AS200_32020.
6. New starting compound: Dimethylbenzimidazole => N1-(5-Phospho-alpha-D-ribosyl)-5,6-dimethylbenzimidazole. Nicotinate D-ribonucleotide + Dimethylbenzimidazole <=> Nicotinate + N1-(5-Phospho-alpha-D-ribosyl)-5,6-dimethylbenzimidazole + H+ (R04148, EC 2.4.2.21). Catalysed by nicotinate-nucleotide--dimethylbenzimidazole phosphoribosyltransferase: AS200_32010, AS200_35845.
7. N1-(5-Phospho-alpha-D-ribosyl)-5,6-dimethylbenzimidazole => alpha-Ribazole. N1-(5-Phospho-alpha-D-ribosyl)-5,6-dimethylbenzimidazole + H2O <=> alpha-Ribazole + Orthophosphate (R04594, EC 3.1.3.73). Catalysed by ribonuclease H / adenosylcobalamin/alpha-ribazole phosphatase: AS200_31215.
8. Adenosine-GDP-cobinamide + alpha-Ribazole => Cobamide coenzyme. Cobamide coenzyme + GMP <=> Adenosine-GDP-cobinamide + alpha-Ribazole (R05223, EC 2.7.8.26). Catalysed by adenosylcobinamide-GDP ribazoletransferase: AS200_31990.

## Heme biosynthesis, bacteria, glutamyl-tRNA => coproporphyrin III => heme (module M00926, complete in this genome)
1. L-Glutamyl-tRNA(Glu) => (S)-4-Amino-5-oxopentanoate. L-Glutamyl-tRNA(Glu) + NADPH + H+ <=> (S)-4-Amino-5-oxopentanoate + tRNA(Glu) + NADP+ (R04109, EC 1.2.1.70). Catalysed by glutamyl-tRNA reductase: AS200_21395.
2. (S)-4-Amino-5-oxopentanoate => 5-Aminolevulinate. 5-Aminolevulinate <=> (S)-4-Amino-5-oxopentanoate (R02272, EC 5.4.3.8). Catalysed by glutamate-1-semialdehyde 2,1-aminomutase: AS200_21185, AS200_41370.
3. 5-Aminolevulinate => Porphobilinogen. 2 5-Aminolevulinate <=> Porphobilinogen + 2 H2O (R00036, EC 4.2.1.24). Catalysed by porphobilinogen synthase: AS200_21380.
4. Porphobilinogen => Hydroxymethylbilane. 4 Porphobilinogen + H2O <=> Hydroxymethylbilane + 4 Ammonia (R00084, EC 2.5.1.61). Catalysed by hydroxymethylbilane synthase: AS200_21390, AS200_41230.
5. Hydroxymethylbilane => Uroporphyrinogen III. Hydroxymethylbilane <=> Uroporphyrinogen III + H2O (R03165, EC 4.2.1.75). Catalysed by uroporphyrinogen-III synthase: AS200_27635; uroporphyrinogen III methyltransferase / synthase: AS200_21385.
6. Uroporphyrinogen III => Coproporphyrinogen III. Uroporphyrinogen III <=> Coproporphyrinogen III + 4 CO2 (R03197, EC 4.1.1.37). Catalysed by uroporphyrinogen decarboxylase: AS200_12305.
7. Coproporphyrinogen III => Coproporphyrin III. Coproporphyrinogen III + 3 Oxygen <=> Coproporphyrin III + 3 Hydrogen peroxide (R04178, EC 1.3.3.15). Catalysed by protoporphyrinogen/coproporphyrinogen III oxidase: AS200_01240, AS200_12280.
8. Coproporphyrin III => Fe-coproporphyrin III. Fe-coproporphyrin III + 2 H+ <=> Coproporphyrin III + Fe2+ (R11329, EC 4.99.1.9). Catalysed by protoporphyrin/coproporphyrin ferrochelatase: AS200_02960, AS200_12755.
9. Fe-coproporphyrin III => Heme. Fe-coproporphyrin III + 2 Hydrogen peroxide <=> Heme + 2 CO2 + 4 H2O (R11522, EC 1.3.98.5). Catalysed by hydrogen peroxide-dependent heme synthase: AS200_12275.

## Siroheme biosynthesis, glutamyl-tRNA => siroheme (module M00846, complete in this genome)
1. L-Glutamyl-tRNA(Glu) => (S)-4-Amino-5-oxopentanoate. Reaction R04109 (AS200_21395), as in step 1 of module M00926.
2. (S)-4-Amino-5-oxopentanoate => 5-Aminolevulinate. Reaction R02272 (AS200_21185, AS200_41370), as in step 2 of module M00926.
3. 5-Aminolevulinate => Porphobilinogen. Reaction R00036 (AS200_21380), as in step 3 of module M00926.
4. Porphobilinogen => Hydroxymethylbilane. Reaction R00084 (AS200_21390, AS200_41230), as in step 4 of module M00926.
5. Hydroxymethylbilane => Uroporphyrinogen III. Reaction R03165 (AS200_27635, AS200_21385), as in step 5 of module M00926.
6. Uroporphyrinogen III => Precorrin 2. 2 S-Adenosyl-L-methionine + Uroporphyrinogen III <=> 2 S-Adenosyl-L-homocysteine + Precorrin 2 (R03194, EC 2.1.1.107). Catalysed by uroporphyrin-III C-methyltransferase / precorrin-2 dehydrogenase / sirohydrochlorin ferrochelatase: AS200_35850; uroporphyrinogen III methyltransferase / synthase: AS200_21385.
7. Precorrin 2 => Sirohydrochlorin. Precorrin 2 + NAD+ <=> Sirohydrochlorin + NADH + H+ (R03947, EC 1.3.1.76). Catalysed by uroporphyrin-III C-methyltransferase / precorrin-2 dehydrogenase / sirohydrochlorin ferrochelatase: AS200_35850.
8. Sirohydrochlorin => Siroheme. Siroheme + 2 H+ <=> Fe2+ + Sirohydrochlorin (R02864, EC 4.99.1.4). Catalysed by uroporphyrin-III C-methyltransferase / precorrin-2 dehydrogenase / sirohydrochlorin ferrochelatase: AS200_35850.

## Cobalamin biosynthesis, anaerobic, uroporphyrinogen III => sirohydrochlorin => cobyrinate a,c-diamide (module M00924, partly present)
1. Uroporphyrinogen III => Precorrin 2. Reaction R03194 (AS200_35850, AS200_21385), as in step 6 of module M00846.
2. Precorrin 2 => Sirohydrochlorin. Reaction R03947 (AS200_35850), as in step 7 of module M00846.
3. Sirohydrochlorin => Cobalt-sirohydrochlorin. Sirohydrochlorin + Cobalt ion <=> Cobalt-sirohydrochlorin + 2 H+ (R05807, EC 4.99.1.3). Catalysed by sirohydrochlorin cobaltochelatase: AS200_33940.
4. Cobalt-sirohydrochlorin => Cobalt-factor III. Cobalt-sirohydrochlorin + S-Adenosyl-L-methionine <=> Cobalt-factor III + S-Adenosyl-L-homocysteine (R05808, EC 2.1.1.151). Catalysed by precorrin-2/cobalt-factor-2 C20-methyltransferase: AS200_33970.
5. Cobalt-factor III => Cobalt-precorrin 4. S-Adenosyl-L-methionine + Cobalt-factor III + Reduced acceptor <=> S-Adenosyl-L-homocysteine + Cobalt-precorrin 4 + Acceptor (R11580, EC 2.1.1.272). Catalysed by cobalt-precorrin 5A hydrolase / cobalt-factor III methyltransferase / precorrin-3B C17-methyltransferase: AS200_33950.
6. Cobalt-precorrin 4 => Cobalt-precorrin 5A. Cobalt-precorrin 4 + S-Adenosyl-L-methionine <=> Cobalt-precorrin 5A + S-Adenosyl-L-homocysteine (R05810, EC 2.1.1.271). Catalysed by precorrin-4/cobalt-precorrin-4 C11-methyltransferase: AS200_33960.
7. Cobalt-precorrin 5A => Cobalt-precorrin 5B. Cobalt-precorrin 5A + H2O <=> Cobalt-precorrin 5B + Acetaldehyde (R07772, EC 3.7.1.12). Catalysed by cobalt-precorrin 5A hydrolase / cobalt-factor III methyltransferase / precorrin-3B C17-methyltransferase: AS200_33950.
8. Cobalt-precorrin 5B => Cobalt-precorrin 6. Reaction R07773. No gene is listed for this step.
9. Cobalt-precorrin 6 => Cobalt-dihydro-precorrin 6. Cobalt-precorrin 6 + NADH + H+ <=> Cobalt-dihydro-precorrin 6 + NAD+ (R05812, EC 1.3.1.106). Catalysed by precorrin-6A/cobalt-precorrin-6A reductase: AS200_08610.
10. Cobalt-dihydro-precorrin 6 => Cobalt-precorrin 7. Cobalt-dihydro-precorrin 6 + S-Adenosyl-L-methionine <=> Cobalt-precorrin 7 + S-Adenosyl-L-homocysteine + CO2 (R07774, EC 2.1.1.196). Catalysed by precorrin-6B C5,15-methyltransferase / cobalt-precorrin-6B C5,C15-methyltransferase: AS200_33955, AS200_35840.
11. Cobalt-precorrin 7 => Cobalt-precorrin 8. Cobalt-precorrin 7 + S-Adenosyl-L-methionine <=> Cobalt-precorrin 8 + S-Adenosyl-L-homocysteine (R07775, EC 2.1.1.289). Catalysed by precorrin-6B C5,15-methyltransferase / cobalt-precorrin-6B C5,C15-methyltransferase: AS200_33955, AS200_35840.
12. Cobalt-precorrin 8 <=> Cobyrinate (R05814, EC 5.4.99.60). Catalysed by precorrin-8X/cobalt-precorrin-8 methylmutase: AS200_33945.
13. Cobyrinate => Cob(II)yrinate a,c diamide. Cobyrinate + 2 L-Glutamine + 2 ATP + 2 H2O <=> Cob(II)yrinate a,c diamide + 2 L-Glutamate + 2 ADP + 2 Orthophosphate (R05815, EC 6.3.5.11). Catalysed by cobyrinic acid a,c-diamide synthase: AS200_33975.

## Heme biosynthesis, plants and bacteria, glutamate => heme (module M00121, partly present)
1. L-Glutamate => L-Glutamyl-tRNA(Glu). tRNA(Glu) + L-Glutamate + ATP <=> L-Glutamyl-tRNA(Glu) + Diphosphate + AMP (R05578, EC 6.1.1.17). Catalysed by glutamyl-tRNA synthetase: AS200_15670.
2. L-Glutamyl-tRNA(Glu) => (S)-4-Amino-5-oxopentanoate. Reaction R04109 (AS200_21395), as in step 1 of module M00926.
3. (S)-4-Amino-5-oxopentanoate => 5-Aminolevulinate. Reaction R02272 (AS200_21185, AS200_41370), as in step 2 of module M00926.
4. 5-Aminolevulinate => Porphobilinogen. Reaction R00036 (AS200_21380), as in step 3 of module M00926.
5. Porphobilinogen => Hydroxymethylbilane. Reaction R00084 (AS200_21390, AS200_41230), as in step 4 of module M00926.
6. Hydroxymethylbilane => Uroporphyrinogen III. Reaction R03165 (AS200_27635, AS200_21385), as in step 5 of module M00926.
7. Uroporphyrinogen III => Coproporphyrinogen III. Reaction R03197 (AS200_12305), as in step 6 of module M00926.
8. Coproporphyrinogen III => Protoporphyrinogen IX. Reaction R03220 or R06895. No gene is listed for this step.
9. Protoporphyrinogen IX => Protoporphyrin. Protoporphyrinogen IX + 3 Oxygen <=> Protoporphyrin + 3 Hydrogen peroxide (R03222, EC 1.3.3.4). Catalysed by protoporphyrinogen/coproporphyrinogen III oxidase: AS200_01240, AS200_12280. Alternatively: Protoporphyrinogen IX + 3 Quinone <=> Protoporphyrin + 3 Hydroquinone (R09489, EC 1.3.5.3). Catalysed by menaquinone-dependent protoporphyrinogen oxidase: AS200_03740, AS200_40125.
10. Protoporphyrin => Heme. Protoporphyrin + Fe2+ <=> Heme + 2 H+ (R00310, EC 4.98.1.1). Catalysed by protoporphyrin/coproporphyrin ferrochelatase: AS200_02960, AS200_12755.

## Cobalamin biosynthesis, aerobic, uroporphyrinogen III => precorrin 2 => cobyrinate a,c-diamide (module M00925, partly present)
1. Uroporphyrinogen III => Precorrin 2. Reaction R03194 (AS200_35850, AS200_21385), as in step 6 of module M00846.
2. Precorrin 2 => Precorrin 3A. S-Adenosyl-L-methionine + Precorrin 2 <=> S-Adenosyl-L-homocysteine + Precorrin 3A + H+ (R03948, EC 2.1.1.130). Catalysed by precorrin-2/cobalt-factor-2 C20-methyltransferase: AS200_33970.
3. Precorrin 3A => Precorrin 3B. Reaction R05217. No gene is listed for this step.
4. Precorrin 3B => Precorrin 4. S-Adenosyl-L-methionine + Precorrin 3B <=> S-Adenosyl-L-homocysteine + Precorrin 4 (R05180, EC 2.1.1.131). Catalysed by cobalt-precorrin 5A hydrolase / cobalt-factor III methyltransferase / precorrin-3B C17-methyltransferase: AS200_33950.
5. Precorrin 4 => Precorrin 5. S-Adenosyl-L-methionine + Precorrin 4 <=> S-Adenosyl-L-homocysteine + Precorrin 5 (R05181, EC 2.1.1.133). Catalysed by precorrin-4/cobalt-precorrin-4 C11-methyltransferase: AS200_33960.
6. Precorrin 5 => Precorrin 6X. Precorrin 6X + Acetate + S-Adenosyl-L-homocysteine <=> Precorrin 5 + S-Adenosyl-L-methionine + H2O (R05219, EC 2.1.1.152). Catalysed by precorrin-6A synthase: AS200_08605.
7. Precorrin 6X => Precorrin 6Y. Precorrin 6Y + NADP+ <=> Precorrin 6X + NADPH + H+ (R05150, EC 1.3.1.54). Catalysed by precorrin-6A/cobalt-precorrin-6A reductase: AS200_08610.
8. Precorrin 6Y => Precorrin 8X. 2 S-Adenosyl-L-methionine + Precorrin 6Y <=> 2 S-Adenosyl-L-homocysteine + Precorrin 8X + CO2 (R05149, EC 2.1.1.132). Catalysed by precorrin-6B C5,15-methyltransferase / cobalt-precorrin-6B C5,C15-methyltransferase: AS200_33955, AS200_35840.
9. Precorrin 8X <=> Hydrogenobyrinate (R05177, EC 5.4.99.61). Catalysed by precorrin-8X/cobalt-precorrin-8 methylmutase: AS200_33945.
10. Hydrogenobyrinate => Hydrogenobyrinate a,c diamide. Hydrogenobyrinate + 2 L-Glutamine + 2 ATP + 2 H2O <=> Hydrogenobyrinate a,c diamide + 2 Orthophosphate + 2 L-Glutamate + 2 ADP (R05224, EC 6.3.5.9). Catalysed by cobyrinic acid a,c-diamide synthase: AS200_33975.
11. Hydrogenobyrinate a,c diamide => Cob(II)yrinate a,c diamide. Hydrogenobyrinate a,c diamide + Cobalt ion + ATP + H2O <=> Cob(II)yrinate a,c diamide + Orthophosphate + ADP + H+ (R05227, EC 6.6.1.2). Catalysed by cobaltochelatase CobN: cobN (AS200_33990).

## Further reactions
Fe-coproporphyrin III => Heme. Fe-coproporphyrin III + 2 S-Adenosyl-L-methionine <=> Heme + 2 CO2 + 2 5'-Deoxyadenosine + 2 L-Methionine (R12002, EC 1.3.98.6). Catalysed by AdoMet-dependent heme synthase: AS200_11130.
Cob(I)yrinate a,c diamide => Adenosyl cobyrinate a,c diamide. Cob(I)yrinate a,c diamide + ATP <=> Adenosyl cobyrinate a,c diamide + Triphosphate (R05220, EC 2.5.1.17). Catalysed by cob(I)alamin adenosyltransferase: AS200_16570; cob(I)alamin adenosyltransferase: AS200_33980.
Uroporphyrinogen I => Coproporphyrinogen I. Uroporphyrinogen I <=> Coproporphyrinogen I + 4 CO2 (R04972, EC 4.1.1.37). Catalysed by uroporphyrinogen decarboxylase: AS200_12305.
Protoporphyrin => Magnesium protoporphyrin. ATP + Protoporphyrin + Magnesium cation + H2O <=> ADP + Orthophosphate + Magnesium protoporphyrin + 2 H+ (R03877, EC 6.6.1.1). Catalysed by magnesium chelatase subunit D: AS200_33985.
Fe2+ => Fe3+. Oxygen + 4 Fe2+ + 4 H+ <=> 4 Fe3+ + 2 H2O (R00078, EC 1.16.3.1). Catalysed by bacterioferritin: AS200_32320; multicopper oxidase: AS200_14300, AS200_14590, AS200_14780, AS200_15170, AS200_16935, AS200_17060, AS200_31585, AS200_42355.
Biliverdin => Bilirubin. Bilirubin + Oxidised coenzyme F420-(gamma-Glu)n <=> Biliverdin + Reduced coenzyme F420-(gamma-Glu)n (R12481, EC 1.3.98.-). Catalysed by F420H(2)-dependent biliverdin reductase: AS200_22570.
Heme => Heme O. Heme + H2O + trans,trans-Farnesyl diphosphate <=> Heme O + Diphosphate (R07411, EC 2.5.1.141). Catalysed by heme o synthase: AS200_33460.
Heme O => Heme A. Heme O + H2O + 2 Acceptor <=> Heme A + 2 Reduced acceptor (R07412, EC 1.17.99.9). Catalysed by heme a synthase: AS200_33475.
Heme => Biliverdin + Fe2+. Heme + 6 Reduced ferredoxin + 3 Oxygen + 6 H+ <=> Biliverdin + Fe2+ + CO + 6 Oxidized ferredoxin + 3 H2O (R11579, EC 1.14.15.20). Catalysed by heme oxygenase (biliverdin-producing, ferredoxin): AS200_31495.
Cob(I)alamin => Cobamide coenzyme. ATP + Cob(I)alamin <=> Triphosphate + Cobamide coenzyme (R01492, EC 2.5.1.17). Catalysed by cob(I)alamin adenosyltransferase: AS200_16570; cob(I)alamin adenosyltransferase: AS200_33980.
Cobinamide => Adenosyl cobinamide. ATP + Cobinamide <=> Triphosphate + Adenosyl cobinamide (R07268, EC 2.5.1.17). Catalysed by cob(I)alamin adenosyltransferase: AS200_16570; cob(I)alamin adenosyltransferase: AS200_33980.

## Modules complete in this genome
Cobalamin biosynthesis, cobyrinate a,c-diamide => cobalamin (M00122)
Siroheme biosynthesis, glutamyl-tRNA => siroheme (M00846)
Heme biosynthesis, bacteria, glutamyl-tRNA => coproporphyrin III => heme (M00926)
